One subsystem of AGORA2 Staphylococcus aureus subsp aureus 21200, a genome-scale metabolic model of Staphylococcus aureus subsp aureus 21200, version 2.01: 6 reactions and 7 genes.

1. N-acetylglutamate synthase, EC 2.3.1.1
   Acetyl-CoA + L-glutamate → N-acetyl-L-glutamate(2-) + CoA + H+  (cytosol)
   Genes: 904730.3.1494_19_1.peg or 904730.3.1494_19_1.peg

2. Acetylornithine deacetylase, reversible, EC 3.5.1.14, 3.5.1.16
   N(2)-acetyl-L-ornithine + H2O ⇌ Acetate + Ornithine  (cytosol)
   Genes: 904730.3.1496_15.peg or 904730.3.2359.peg

3. ornithine carbamoyltransferase, EC 2.1.3.3
   Carbamoyl phosphate + Ornithine ⇌ L-citrulline + H+ + phosphate  (cytosol)
   Genes: 904730.3.1280_21.peg or 904730.3.2160_21.peg

4. N-acetyl-g-glutamyl-phosphate reductase, EC 1.2.1.38
   2-acetamido-5-oxopentanoate + NADP+ + phosphate ⇌ N-acetyl-L-gamma-glutamyl phosphate(3-) + H+ + NADPH  (cytosol)
   Genes: 904730.3.1493_5.peg

5. Arginase, EC 3.5.3.1
   L-arginine + H2O → Ornithine + Urea  (cytosol)
   Genes: SA21200_RS13475

6. Spermidine Synthase, EC 2.5.1.16
   S-Adenosylmethioninamine + Putrescine → 5-Methylthioadenosine + H+ + Spermidine  (cytosol)

Subsystem: Urea cycle